Cardiolipin Biosynthesis CL(i-12:0/i-20:0/i-19:0/a-13:0)[rac] (PW614964)

Organism: Bos taurus
Category: Metabolic
Propagated by homology from PW501102

Summary
Cardiolipin (CL) is an important component of the inner mitochondrial membrane where it constitutes about 20% of the total lipid composition. It is essential for the optimal function of numerous enzymes that are involved in mitochondrial energy metabolism (Wikipedia). Cardiolipin biosynthesis occurs mainly in the mitochondria, but there also exists an alternative synthesis route for CDP-diacylglycerol that takes place in the endoplasmic reticulum. This second route may supplement this pathway. All membrane-localized enzymes are coloured dark green in the image. First, dihydroxyacetone phosphate (or glycerone phosphate) from glycolysis is used by the cytosolic enzyme glycerol-3-phosphate dehydrogenase [NAD(+)] to synthesize sn-glycerol 3-phosphate. Second, the mitochondrial outer membrane enzyme glycerol-3-phosphate acyltransferase esterifies an acyl-group to the sn-1 position of sn-glycerol 3-phosphate to form 1-acyl-sn-glycerol 3-phosphate (lysophosphatidic acid or LPA). Third, the enzyme 1-acyl-sn-glycerol-3-phosphate acyltransferase converts LPA into phosphatidic acid (PA or 1,2-diacyl-sn-glycerol 3-phosphate) by esterifying an acyl-group to the sn-2 position of the glycerol backbone. PA is then transferred to the inner mitochondrial membrane to continue cardiolipin synthesis. Fourth, magnesium-dependent phosphatidate cytidylyltransferase catalyzes the conversion of PA into CDP-diacylglycerol. Fifth, CDP-diacylglycerol--glycerol-3-phosphate 3-phosphatidyltransferase synthesizes phosphatidylglycerophosphate (PGP). Sixth, phosphatidylglycerophosphatase and protein-tyrosine phosphatase dephosphorylates PGP to form phosphatidylglycerol (PG). Last, cardiolipin synthase catalyzes the synthesis of cardiolipin by transferring a phosphatidyl group from a second CDP-diacylglycerol to PG. It requires a divalent metal cation cofactor.

Reactions among these elements
1. Dihydroxyacetone phosphate + NADH => Glycerol 3-phosphate + NAD; catalysed by Glycerol-3-phosphate dehydrogenase [NAD(+)], cytoplasmic (GPD1)
2. Isododecanoyl-CoA + Glycerol 3-phosphate => Coenzyme A + LysoPA(i-12:0/0:0); catalysed by Glycerol-3-phosphate acyltransferase
3. LysoPA(i-12:0/0:0) + Isoeicosanoyl-CoA => PA(i-12:0/i-20:0) + Coenzyme A; catalysed by 1-Acyl-sn-glycerol-3-phosphate acyltransferase epsilon
4. Cytidine triphosphate + PA(i-12:0/i-20:0) => Pyrophosphate + CDP-DG(i-12:0/i-20:0); catalysed by Phosphatidate cytidylyltransferase 2
5. CDP-DG(i-12:0/i-20:0) + Glycerol 3-phosphate => PGP(i-12:0/i-20:0) + Cytidine monophosphate; catalysed by CDP-diacylglycerol--glycerol-3-phosphate 3-phosphatidyltransferase, mitochondrial

Proteins
Glycerol-3-phosphate dehydrogenase [NAD(+)], cytoplasmic (GPD1, Q5EA88); Glycerol-3-phosphate dehydrogenase [NAD(+)], cytoplasmic (GPD1, Q2HJE6); Phosphatidate cytidylyltransferase 2 (CDS2, A0JNC1); CDP-diacylglycerol--glycerol-3-phosphate 3-phosphatidyltransferase, mitochondrial (PGS1, Q2KJ28); Glycerol-3-phosphate acyltransferase; 1-Acyl-sn-glycerol-3-phosphate acyltransferase epsilon; Phosphatidylglycerophosphatase and protein-tyrosine phosphatase 1; Cardiolipin synthase

Genes in the diagram
GPAM, AGPAT4, PTPMT1, CRLS1

Metabolites
CDP-DG(i-12:0/i-20:0); CDP-DG(i-19:0/a-13:0); Coenzyme A; Cytidine monophosphate; Cytidine triphosphate; Dihydroxyacetone phosphate; Glycerol 3-phosphate; Hydrogen Ion; Isododecanoyl-CoA; Isoeicosanoyl-CoA; LysoPA(i-12:0/0:0); NAD; NADH; PA(i-12:0/i-20:0); PG(16:0/16:0); PGP(i-12:0/i-20:0); Phosphate; Pyrophosphate; Water